AGORA2 Streptococcus mutans UA159: Glyoxylate and dicarboxylate metabolism
Organism: Streptococcus mutans UA159
3 reactions and 3 genes.

reaction | equation | compartment | EC | gene rule | PMID
Glycoaldehyde:CO2 ligase | CO2 + glycolaldehyde => H+ + 3-hydroxypyruvate | cytosol | 4.1.1.40 | SMU_680 | -
Glycerate Kinase | ATP + D-glycerate => D-Glycerate 2-phosphate + ADP + H+ | cytosol | 2.7.1.165, 2.7.1.31 | SMU_954 | -
Phosphoglycolate Phosphatase | 2-phosphonatoglycolate(3-) + H2O => glycolate + phosphate | cytosol | 3.1.3.18 | SMU_1254 | -

Genes: SMU_680, SMU_954, SMU_1254